Cardiolipin Biosynthesis CL(14:0/20:4(5Z,8Z,11Z,14Z)/20:4(5Z,8Z,11Z,14Z)/20:3(11Z,14Z,17Z)) (SMP0276576)

Organism: Mus musculus
Category: Metabolite Pathway / Metabolic

Description
Cardiolipin (CL) is an important component of the inner mitochondrial membrane where it constitutes about 20% of the total lipid composition. It is essential for the optimal function of numerous enzymes that are involved in mitochondrial energy metabolism (Wikipedia). Cardiolipin biosynthesis occurs mainly in the mitochondria, but there also exists an alternative synthesis route for CDP-diacylglycerol that takes place in the endoplasmic reticulum. This second route may supplement this pathway. All membrane-localized enzymes are coloured dark green in the image. First, dihydroxyacetone phosphate (or glycerone phosphate) from glycolysis is used by the cytosolic enzyme glycerol-3-phosphate dehydrogenase [NAD(+)] to synthesize sn-glycerol 3-phosphate. Second, the mitochondrial outer membrane enzyme glycerol-3-phosphate acyltransferase esterifies an acyl-group to the sn-1 position of sn-glycerol 3-phosphate to form 1-acyl-sn-glycerol 3-phosphate (lysophosphatidic acid or LPA). Third, the enzyme 1-acyl-sn-glycerol-3-phosphate acyltransferase converts LPA into phosphatidic acid (PA or 1,2-diacyl-sn-glycerol 3-phosphate) by esterifying an acyl-group to the sn-2 position of the glycerol backbone. PA is then transferred to the inner mitochondrial membrane to continue cardiolipin synthesis. Fourth, magnesium-dependent phosphatidate cytidylyltransferase catalyzes the conversion of PA into CDP-diacylglycerol. Fifth, CDP-diacylglycerol--glycerol-3-phosphate 3-phosphatidyltransferase synthesizes phosphatidylglycerophosphate (PGP). Sixth, phosphatidylglycerophosphatase and protein-tyrosine phosphatase dephosphorylates PGP to form phosphatidylglycerol (PG). Last, cardiolipin synthase catalyzes the synthesis of cardiolipin by transferring a phosphatidyl group from a second CDP-diacylglycerol to PG. It requires a divalent metal cation cofactor.

Proteins
Glycerol-3-phosphate dehydrogenase [NAD(+)], cytoplasmic (Gpd1, P13707); Glycerol-3-phosphate dehydrogenase [NAD(+)], cytoplasmic (Gpd1, Q5DTS5); 1-Acyl-sn-glycerol-3-phosphate acyltransferase epsilon (Agpat5, Q9D1E8); 1-acyl-sn-glycerol-3-phosphate acyltransferase epsilon (Agpat5, Q8CGN6); Phosphatidate cytidylyltransferase 2 (Cds2, Q99L43); Phosphatidate cytidylyltransferase 2 (Cds2, Q6NSU1); CDP-diacylglycerol--glycerol-3-phosphate 3-phosphatidyltransferase, mitochondrial (Pgs1, Q8BHF7); CDP-diacylglycerol--glycerol-3-phosphate 3-phosphatidyltransferase, mitochondrial (Pgs1, Q8R4R7); Phosphatidylglycerophosphatase and protein-tyrosine phosphatase 1 (Ptpmt1, Q66GT5); Phosphatidylglycerophosphatase and protein-tyrosine phosphatase 1 (Ptpmt1, Q9D622); Glycerol-3-phosphate acyltransferase; Cardiolipin synthase

Genes in the diagram
Gpam, Crls1

Metabolites
Arachidonyl-CoA; CDP-DG(14:0/20:4(5Z,8Z,11Z,14Z)); Coenzyme A; Cytidine monophosphate; Cytidine triphosphate; Dihydroxyacetone phosphate; Glycerol 3-phosphate; Hydrogen Ion; LysoPA(14:0/0:0); NAD; NADH; PA(14:0/20:4(5Z,8Z,11Z,14Z)); PG(16:0/16:0); PGP(14:0/20:4(5Z,8Z,11Z,14Z)); Phosphate; Pyrophosphate; Tetradecanoyl-CoA ; Water

Reactions among these elements
1. Dihydroxyacetone phosphate + NADH => Glycerol 3-phosphate + NAD; catalyst: Glycerol-3-phosphate dehydrogenase [NAD(+)], cytoplasmic (Gpd1)
2. CDP-DG(14:0/20:4(5Z,8Z,11Z,14Z)) + Glycerol 3-phosphate => PGP(14:0/20:4(5Z,8Z,11Z,14Z)) + Cytidine monophosphate; catalyst: CDP-diacylglycerol--glycerol-3-phosphate 3-phosphatidyltransferase, mitochondrial
3. Tetradecanoyl-CoA  + Glycerol 3-phosphate => Coenzyme A + LysoPA(14:0/0:0); catalyst: Glycerol-3-phosphate acyltransferase (Gpam), glycerol-3-phosphate acyltransferase
4. LysoPA(14:0/0:0) + Arachidonyl-CoA => Coenzyme A + PA(14:0/20:4(5Z,8Z,11Z,14Z)); catalyst: 1-Acyl-sn-glycerol-3-phosphate acyltransferase epsilon

References
PMID 3027100, PMID 3755721, PMID 3015943, PMID 1721057, PMID 16682971, PMID 16141072